1206734.4 (emmamglass/ProbioticsAndWomensHealth): Pentose and glucuronate interconversions
Organism: Nocardia paucivorans NBRC 100373
5 reactions and 12 genes.
The model file names no subsystems; reactions are grouped by the subsystem or pathway that their identifiers have in BiGG, VMH, KEGG or MetaCyc, so a group may be only a fragment of its pathway.
Gene identifiers with a prefix, such as ncy:NOCYR_4389, appear to be sequence matches in KEGG and can belong to other species.

1. 2,5-dioxopentanoate:NADP+ 5-oxidoreductase (rxn00196_c), EC 1.2.1.26, 1.2.1.3
   2,5-Dioxopentanoate + H2O + NADP <-> 2-Oxoglutarate + NADPH + 2 H+  (cytosol)
   Genes: ncy:NOCYR_4389 or ncy:NOCYR_1046 or nno:NONO_c42850

2. GALU (rxn38117_c), EC 2.7.7.9
   UTP + Glucose-1-phosphate <-> PPi + UDP-glucose  (cytosol)
   Genes: nah:F5544_40010 or ncy:NOCYR_1886 or dao:Desac_2149

3. 2-Dehydro-3-deoxy-D-gluconate:NAD+ 5-oxidoreductase (rxn01124_c), EC 1.1.1.125, 1.1.1.127
   2-keto-3-deoxygluconate + NAD <-> 2,5-Diketo-3-deoxy-D-gluconate + NADH + H+  (cytosol)
   Genes: ais:BUW96_06645 or efv:CHH26_00340 or led:BBK82_00710 or pdx:Psed_2584

4. Xylulokinase (rxn32122_c), EC 2.7.1.17
   D-Lyxulose + ATP <-> ADP + H+ + D-Xylulose5-phosphate  (cytosol)
   Genes: rsu:NHU_01493

5. Ribulose Phosphate 3 Epimerase (rxn33862_c), EC 5.-.-.-, 5.1.3.1, 5.1.3.22
   L-ribulose-5-phosphate <-> L-Xylulose 5-phosphate  (cytosol)
   Genes: cthd:CDO33_00440

Genes: ncy:NOCYR_4389, ncy:NOCYR_1046, nno:NONO_c42850, nah:F5544_40010, ncy:NOCYR_1886, dao:Desac_2149, ais:BUW96_06645, efv:CHH26_00340, led:BBK82_00710, pdx:Psed_2584, rsu:NHU_01493, cthd:CDO33_00440